Pyruvate metabolism - Francisella philomiragia subsp. philomiragia ATCC 25015 O#319L
KEGG pathway fpt00620
Organism: Francisella philomiragia subsp. philomiragia ATCC 25015 O#319L (Prokaryotes > Bacteria > other Gammaproteobacteria > Francisella)
Derived from the reference map by orthology, which does not show that the pathway is active here.
Class: Metabolism > Carbohydrate metabolism

## Pyruvate oxidation, pyruvate => acetyl-CoA (module M00307, complete in this genome)
1. Pyruvate + Thiamin diphosphate => 2-(alpha-Hydroxyethyl)thiamine diphosphate. Pyruvate + Thiamin diphosphate <=> 2-(alpha-Hydroxyethyl)thiamine diphosphate + CO2 (R00014, EC 1.2.4.1). Catalysed by pyruvate dehydrogenase E1 component: aceE (BZ13_821).
2. 2-(alpha-Hydroxyethyl)thiamine diphosphate + Enzyme N6-(lipoyl)lysine <=> [Dihydrolipoyllysine-residue acetyltransferase] S-acetyldihydrolipoyllysine + Thiamin diphosphate (R03270, EC 1.2.4.1). Catalysed by pyruvate dehydrogenase E1 component: aceE.
3. [Dihydrolipoyllysine-residue acetyltransferase] S-acetyldihydrolipoyllysine <=> Acetyl-CoA + Enzyme N6-(dihydrolipoyl)lysine. Acetyl-CoA + Enzyme N6-(dihydrolipoyl)lysine <=> CoA + [Dihydrolipoyllysine-residue acetyltransferase] S-acetyldihydrolipoyllysine (R02569, EC 2.3.1.12). Catalysed by pyruvate dehydrogenase E2 component (dihydrolipoyllysine-residue acetyltransferase): aceF (BZ13_820).
  Alternative to steps 1-3: Pyruvate => Acetyl-CoA. Pyruvate + CoA + NAD+ <=> Acetyl-CoA + CO2 + NADH + H+ (R00209, EC 1.2.1.104). Catalysed by pyruvate dehydrogenase E1 component: aceE; dihydrolipoyl dehydrogenase: lpdA (BZ13_819); pyruvate dehydrogenase E2 component (dihydrolipoyllysine-residue acetyltransferase): aceF.
4. Enzyme N6-(dihydrolipoyl)lysine <=> Enzyme N6-(lipoyl)lysine. Enzyme N6-(dihydrolipoyl)lysine + NAD+ <=> Enzyme N6-(lipoyl)lysine + NADH + H+ (R07618, EC 1.8.1.4). Catalysed by dihydrolipoyl dehydrogenase: lpdA.

## CAM (Crassulacean acid metabolism), dark (module M00168, complete in this genome)
1. Phosphoenolpyruvate + CO2 => Oxaloacetate. Orthophosphate + Oxaloacetate <=> H2O + Phosphoenolpyruvate + CO2 (R00345, EC 4.1.1.31). Catalysed by phosphoenolpyruvate carboxylase: BZ13_1411.
2. Oxaloacetate <=> (S)-Malate. (S)-Malate + NAD+ <=> Oxaloacetate + NADH + H+ (R00342, EC 1.1.1.37). Catalysed by malate dehydrogenase: mdh (BZ13_371).

## Further reactions
  Pyruvate <=> Phosphoenolpyruvate. ATP + Pyruvate + Orthophosphate <=> AMP + Phosphoenolpyruvate + Diphosphate (R00206, EC 2.7.9.1). Catalysed by pyruvate, orthophosphate dikinase: ppdK (BZ13_1264).
  Acetyl-CoA <=> Acetyl phosphate. Acetyl-CoA + Orthophosphate <=> CoA + Acetyl phosphate (R00230, EC 2.3.1.8). Catalysed by phosphate acetyltransferase: pta (BZ13_1327).
  Phosphoenolpyruvate => Pyruvate. ATP + Pyruvate <=> ADP + Phosphoenolpyruvate (R00200, EC 2.7.1.40). Catalysed by pyruvate kinase: pyk (BZ13_638).
  (S)-Malate <=> Pyruvate. (S)-Malate + NAD+ <=> Pyruvate + CO2 + NADH + H+ (R00214, EC 1.1.1.38). Catalysed by malate dehydrogenase (oxaloacetate-decarboxylating): BZ13_1659.
  Acetyl-CoA => Malonyl-CoA. ATP + Acetyl-CoA + HCO3- <=> ADP + Orthophosphate + Malonyl-CoA (R00742, EC 6.4.1.2). Catalysed by acetyl-CoA carboxylase, biotin carboxylase subunit: accC (BZ13_1798); acetyl-CoA carboxylase carboxyl transferase subunit alpha: accA (BZ13_892); acetyl-CoA carboxylase carboxyl transferase subunit beta: accD (BZ13_1480); acetyl-CoA carboxylase biotin carboxyl carrier protein: accB (BZ13_1797).
  Acetyl-CoA => alpha-Isopropylmalate. alpha-Isopropylmalate + CoA <=> Acetyl-CoA + 3-Methyl-2-oxobutanoic acid + H2O (R01213, EC 2.3.3.13). Catalysed by 2-isopropylmalate synthase: BZ13_1262.
  (R)-Lactate => Pyruvate. (R)-Lactate + Acceptor <=> Pyruvate + Reduced acceptor (R00297, EC 1.1.99.6). Catalysed by D-lactate dehydrogenase: BZ13_391, BZ13_94.
  Oxaloacetate <=> Phosphoenolpyruvate. ATP + Oxaloacetate <=> ADP + Phosphoenolpyruvate + CO2 (R00341, EC 4.1.1.49). Catalysed by phosphoenolpyruvate carboxykinase (ATP): BZ13_1773.
  Phosphoenolpyruvate => Pyruvate. Nucleoside triphosphate + Pyruvate <=> NDP + Phosphoenolpyruvate (R02320, EC 2.7.1.40). Catalysed by pyruvate kinase: pyk.
  (S)-Malate <=> Fumarate. (S)-Malate <=> Fumarate + H2O (R01082, EC 4.2.1.2). Catalysed by fumarate hydratase, class I: BZ13_1547; fumarate hydratase, class II: fumC (BZ13_1421).
  (S)-Lactate => Pyruvate. (S)-Lactate + 2 Ferricytochrome c <=> Pyruvate + 2 Ferrocytochrome c + 2 H+ (R00196, EC 1.1.2.3). Catalysed by L-lactate dehydrogenase (cytochrome): BZ13_1417.
  Ethanol <=> Acetaldehyde. Ethanol + NAD+ <=> Acetaldehyde + NADH + H+ (R00754, EC 1.1.1.1). Catalysed by S-(hydroxymethyl)glutathione dehydrogenase / alcohol dehydrogenase: BZ13_1627.
  (R)-S-Lactoylglutathione => (R)-Lactate. (R)-S-Lactoylglutathione + H2O <=> Glutathione + (R)-Lactate (R01736, EC 3.1.2.6). Catalysed by hydroxyacylglutathione hydrolase: BZ13_684.
  (R)-S-Lactoylglutathione <=> Methylglyoxal. (R)-S-Lactoylglutathione <=> Glutathione + Methylglyoxal (R02530, EC 4.4.1.5). Catalysed by lactoylglutathione lyase: BZ13_1549, gloA (BZ13_528).

## Compounds on the reference map, across all species
Pyruvate; Acetyl-CoA; Acetate; Oxaloacetate; Succinate; Formate; Thiamin diphosphate; Phosphoenolpyruvate; Malonyl-CoA; Acetaldehyde; Fumarate; (S)-Malate; (S)-Lactate; Acetyl phosphate; (R)-Lactate; Acetoacetyl-CoA; (S)-Lactaldehyde; Ethanol; Methylglyoxal; (R)-Lactaldehyde; (R)-2-Hydroxybutane-1,2,4-tricarboxylate; (R)-2-Ethylmalate; alpha-Isopropylmalate; Acetylenedicarboxylate; (R)-S-Lactoylglutathione; 2-Hydroxyethylenedicarboxylate; 2-(alpha-Hydroxyethyl)thiamine diphosphate; Acetyl adenylate; 2-Propylmalate; Enzyme N6-(lipoyl)lysine; Enzyme N6-(dihydrolipoyl)lysine; [Dihydrolipoyllysine-residue acetyltransferase] S-acetyldihydrolipoyllysine

## Modules complete in this genome
  CAM (Crassulacean acid metabolism), dark (M00168)
  Pyruvate oxidation, pyruvate => acetyl-CoA (M00307)

## Related pathways
  Glycolysis / Gluconeogenesis; Citrate cycle (TCA cycle); Fatty acid biosynthesis; Alanine, aspartate and glutamate metabolism; Glycine, serine and threonine metabolism; Valine, leucine and isoleucine biosynthesis; Lysine biosynthesis; Glyoxylate and dicarboxylate metabolism; Propanoate metabolism; Butanoate metabolism; Nicotinate and nicotinamide metabolism
